Riboflavin metabolism - Paenibacillus sp. PK1-4R
KEGG pathway papk00740
Organism: Paenibacillus sp. PK1-4R
Genes are placed on KEGG's reference pathway by orthology. The organism may not use every step.
Only part of this genome's gene assignments is listed here.
Class: Metabolism > Metabolism of cofactors and vitamins

Reactions
  6,7-Dimethyl-8-(D-ribityl)lumazine => Riboflavin. 2 6,7-Dimethyl-8-(D-ribityl)lumazine <=> Riboflavin + 5-Amino-6-(1-D-ribitylamino)uracil (R00066, EC 2.5.1.9). Catalysed by riboflavin synthase: ribE (QNO02_19230).
